Gut microbiome atlas model msp_0295: Phosphonate and phosphinate metabolism
Organism: Desulfovibrio fairfieldensis (metagenomic species pangenome msp_0295)
3 reactions.
The model file names no subsystems; reactions are grouped by the subsystem or pathway that their identifiers have in BiGG, VMH, KEGG or MetaCyc, so a group may be only a fragment of its pathway.

- H2O + Fosfonet => Phosphate + Acetate in the cytosol. Phosphonoacetate phosphonohydrolase (EC 3.11.1.2), no gene assigned.
- H2O + Phosphonoacetaldehyde => Phosphate + Acetaldehyde in the cytosol. 2-Phosphonoacetaldehyde phosphonohydrolase (EC 3.11.1.1), no gene assigned.
- Acetyl-CoA + Demethylphosphinothricin <=> CoA + N-Adpt in the cytosol. acetyl-CoA:demethylphosphinothricin N-acetyltransferase (EC 2.3.1.-, 2.3.1.183), no gene assigned.